One subsystem of filtered-Reactions.tbl (DriesClose/Validation-PaRMMoSaHN), a genome-scale metabolic model of an organism or community that the file does not name: 4 reactions and 3 genes.

1. Ethanol:NADP+ oxidoreductase, EC 1.1.1.2
   NADP + Ethanol <=> H+ + NADPH + Acetaldehyde  (cytosol)
   Genes: HFBJIN_09995 or HFBJIN_12605

2. Glycerol:NADP+ oxidoreductase, EC 1.1.1.21, 1.1.1.139
   NADP + Glycerol <=> H+ + NADPH + D-Glyceraldehyde  (cytosol)
   Genes: HFBJIN_09995 or HFBJIN_12605 or HFBJIN_20295

3. indole-3-ethanol:NADP+ oxidoreductase, EC 1.1.1.2
   NADP + Tryptophol <=> H+ + NADPH + Indoleacetaldehyde  (cytosol)
   Genes: HFBJIN_09995 or HFBJIN_12605

4. 6-Hydroxyhexanoate:NADP+ oxidoreductase, EC 1.1.1.2
   NADP + 6-Hydroxyhexanoate <=> H+ + NADPH + 6-Oxohexanoate  (cytosol)
   Genes: HFBJIN_09995 or HFBJIN_12605

Subsystem: erythritol biosynthesis II